A KEGG organism pathway
Organism: Lacticaseibacillus paracasei W56 (Prokaryotes > Bacteria > Bacilli > Lacticaseibacillus)
Derived from the reference map by orthology, which does not show that the pathway is active here.

Reaction sequence 1:
1. Tetrahydrofolate <=> 5,10-Methylenetetrahydrofolate. 5,10-Methylenetetrahydrofolate + Glycine + H2O <=> Tetrahydrofolate + L-Serine (R00945, EC 2.1.2.1). Catalysed by glycine hydroxymethyltransferase: glyA (BN194_13540).
2. 5,10-Methylenetetrahydrofolate <=> 5,10-Methenyltetrahydrofolate. 5,10-Methylenetetrahydrofolate + NADP+ <=> 5,10-Methenyltetrahydrofolate + NADPH (R01220, EC 1.5.1.5). Catalysed by methylenetetrahydrofolate dehydrogenase (NADP+) / methenyltetrahydrofolate cyclohydrolase: folD (BN194_18210).
3. 5,10-Methenyltetrahydrofolate <=> 10-Formyltetrahydrofolate. 5,10-Methenyltetrahydrofolate + H2O <=> 10-Formyltetrahydrofolate + H+ (R01655, EC 3.5.4.9). Catalysed by methylenetetrahydrofolate dehydrogenase (NADP+) / methenyltetrahydrofolate cyclohydrolase: folD.
4. 10-Formyltetrahydrofolate <=> Tetrahydrofolate. Tetrahydrofolate + Formate + ATP <=> ADP + Orthophosphate + 10-Formyltetrahydrofolate (R00943, EC 6.3.4.3). Catalysed by formate--tetrahydrofolate ligase: fhs (BN194_16520).

Further reactions:
  L-Methionine => S-Adenosyl-L-methionine. Orthophosphate + Diphosphate + S-Adenosyl-L-methionine <=> ATP + L-Methionine + H2O (R00177, EC 2.5.1.6). Catalysed by S-adenosylmethionine synthetase: metK (BN194_09150).
  5,10-Methylenetetrahydrofolate <=> Dihydrofolate. dUMP + 5,10-Methylenetetrahydrofolate <=> Dihydrofolate + dTMP (R02101, EC 2.1.1.45). Catalysed by thymidylate synthase: thyA (BN194_15800).
  Dihydrofolate <=> Tetrahydrofolate. Tetrahydrofolate + NAD+ <=> Dihydrofolate + NADH + H+ (R00936, EC 1.5.1.3). Catalysed by dihydrofolate reductase: folA (BN194_15810).
  Dihydrofolate <=> Tetrahydrofolate. Tetrahydrofolate + NADP+ <=> Dihydrofolate + NADPH + H+ (R00939, EC 1.5.1.3). Catalysed by dihydrofolate reductase: folA.
  Folinic acid => 5,10-Methenyltetrahydrofolate. ATP + Folinic acid + H+ <=> ADP + Orthophosphate + 5,10-Methenyltetrahydrofolate (R02301, EC 6.3.3.2). Catalysed by 5-formyltetrahydrofolate cyclo-ligase: yqgN (BN194_08030).
  10-Formyltetrahydrofolate <=> Tetrahydrofolate. 10-Formyltetrahydrofolate + 1-(5'-Phosphoribosyl)-5-amino-4-imidazolecarboxamide <=> Tetrahydrofolate + 1-(5'-Phosphoribosyl)-5-formamido-4-imidazolecarboxamide (R04560, EC 2.1.2.3). Catalysed by phosphoribosylaminoimidazolecarboxamide formyltransferase / IMP cyclohydrolase: purH (BN194_19300).
  Folate => Tetrahydrofolate. Tetrahydrofolate + 2 NAD+ <=> Folate + 2 NADH + 2 H+ (R00937, EC 1.5.1.3). Catalysed by dihydrofolate reductase: folA.
  Folate => Tetrahydrofolate. Tetrahydrofolate + 2 NADP+ <=> Folate + 2 NADPH + 2 H+ (R00940, EC 1.5.1.3). Catalysed by dihydrofolate reductase: folA.
  Folate <=> Dihydrofolate. Dihydrofolate + NAD+ <=> Folate + NADH + H+ (R02235, EC 1.5.1.3). Catalysed by dihydrofolate reductase: folA.
  Folate <=> Dihydrofolate. Dihydrofolate + NADP+ <=> Folate + NADPH + H+ (R02236, EC 1.5.1.3). Catalysed by dihydrofolate reductase: folA.

Other genes on the map:
  pdhD (BN194_15110): Dihydrolipoyl dehydrogenase [K00382; EC 1.8.1.4]
  bfmBC (BN194_16400): Dihydrolipoyl dehydrogenase [K00382; EC 1.8.1.4]

The pathway described above: One carbon pool by folate - Lacticaseibacillus paracasei W56
KEGG pathway lcw00670
Class: Metabolism > Metabolism of cofactors and vitamins

Modules complete in this genome:
  C1-unit interconversion, prokaryotes (M00140)
